One subsystem of Gut microbiome atlas model msp_0278, a genome-scale metabolic model of Erysipelotrichaceae bacterium 3 1 53 (metagenomic species pangenome msp_0278): 5 reactions.
The model file names no subsystems; reactions are grouped by the subsystem or pathway that their identifiers have in BiGG, VMH, KEGG or MetaCyc, so a group may be only a fragment of its pathway.

- GSH + Aldophosphamide <-> H2O + 4-Glutathionyl cyclophosphamide in the cytosol. aldophosphamide:glutathione R-transferase (EC 2.5.1.18), no gene assigned.
- H2O + O2 + Didemethylcitalopram -> NH3 + H2O2 + Citalopram aldehyde in the cytosol. didemethylcitalopram:oxygen (EC 1.4.3.4), no gene assigned.
- H2O + Monoethylglycinexylidide <-> H+ + 2,6-DMA + N-Ethylglycine in the cytosol. Monoethylglycinexylidide amidohydrolase (EC 3.1.1.1), no gene assigned.
- H2O + O2 + Citalopram -> H2O2 + (CH3)2NH + Citalopram aldehyde in the cytosol. Citalopram:oxygen oxidoreductase(deaminating)(flavin-containing) (EC 1.4.3.4), no gene assigned.
- H2O + O2 + Demethylcitalopram -> H2O2 + Methanamine + Citalopram aldehyde in the cytosol. Demethylcitalopram:oxygen (EC 1.4.3.4), no gene assigned.

Subsystem: Drug metabolism - cytochrome P450